One subsystem of Lactobacillus jensenii 269-3 (Tjmoutinho/Lactobacillus), a genome-scale metabolic model of Lactobacillus jensenii: 3 reactions and 4 genes.
The model file names no subsystems; reactions are grouped by the subsystem or pathway that their identifiers have in BiGG, VMH, KEGG or MetaCyc, so a group may be only a fragment of its pathway.

1. Sedoheptulose 1,7-bisphosphate D-glyceraldehyde-3-phosphate-lyase, EC 4.1.2.-, 4.1.2.13
   Sedoheptulose 1,7-bisphosphate <-> Glycerone-phosphate + D-Erythrose4-phosphate  (cytosol)
   Genes: 596325_._3_._peg_._782

2. D-Fructose 6-phosphate:D-glyceraldehyde-3-phosphate glycolaldehyde transferase, EC 2.2.1.1
   D-fructose-6-phosphate + Glyceraldehyde3-phosphate <-> D-Xylulose5-phosphate + D-Erythrose4-phosphate  (cytosol)
   Genes: 596325_._3_._peg_._367 or 596325_._3_._peg_._366

3. D-fructose-6-phosphate D-erythrose-4-phosphate-lyase (adding phosphate; acetyl-phosphate-forming), EC 4.1.2.22
   Phosphate + D-fructose-6-phosphate -> H2O + Acetylphosphate + D-Erythrose4-phosphate  (cytosol)
   Genes: 596325_._3_._peg_._596

Subsystem: Carbon fixation in photosynthetic organisms